One subsystem of AGORA2 Streptococcus pneumoniae ST556, a genome-scale metabolic model of Streptococcus pneumoniae ST556, version 2.01: 10 reactions and 14 genes.

- H2O + Lactose 6-phosphate <=> 6-Phospho-D-galactose + D-glucose in the cytosol. 6-phospho-beta-galactosidase (EC 3.2.1.85), no gene assigned.
- H2O + Lactose 6-phosphate <=> 6-Phospho-D-galactose + beta D-glucose in the cytosol. 6-phospho-beta-galactosidase (EC 3.2.1.85), encoded by MYY_RS05350 or MYY_RS02790. MetaNetX MNXR59466.
- 6-Phospho-D-galactose <=> D-Tagatose 6-phosphate in the cytosol. galactose-6-phosphate isomerase (EC 5.3.1.26), encoded by MYY_RS05315 or MYY_RS05320. MetaNetX MNXR55526.
- H2O + Lactose => D-Galactose + D-glucose in the cytosol. b-galactosidase (EC 3.2.1.23), encoded by MYY_RS00705 or MYY_RS03565. MetaNetX MNXR93705.
- ATP + D-Galactose => ADP + D-galactopyranose 1-phosphate + H+ in the cytosol. Galactokinase (EC 2.7.1.6), encoded by MYY_RS09025. MetaNetX MNXR32659.
- D-galactopyranose 1-phosphate + H+ + UTP <=> Diphosphate + UDP-D-galactose(2-) in the cytosol. Galactose-1-Phosphate Uridylyltransferase (EC 2.7.7.10, 2.7.7.64), encoded by MYY_RS08920 or MYY_RS09020. Rhea 14212; KEGG R00502; MetaNetX MNXR100014.
- UDPglucose <=> UDP-D-galactose(2-) in the cytosol. UDPglucose 4-Epimerase (EC 5.1.3.2), encoded by MYY_RS08915 or MYY_RS07895 or MYY_RS09090. KEGG R00291; MetaNetX MNXR105057.
- D-galactopyranose 1-phosphate + UDPglucose <=> D-Glucose 1-phosphate + UDP-D-galactose(2-) in the cytosol. UDPglucose-Hexose-1-Phosphate Uridylyltransferase (EC 2.7.7.12), no gene assigned. KEGG R00955; MetaNetX MNXR105090.
- D-Glucose 1-phosphate + H+ + UTP <=> Diphosphate + UDPglucose in the cytosol. UTP-Glucose-1-Phosphate Uridylyltransferase (EC 2.7.7.9), encoded by MYY_RS10615. MetaNetX MNXR69105.
- D-Tagatose 1,6-biphosphate <=> Dihydroxyacetone phosphate + Glyceraldehyde 3-phosphate in the cytosol. Tagatose-bisphosphate aldolase (EC 4.1.2.40), encoded by MYY_RS05330. MetaNetX MNXR51075.

Subsystem: Galactose metabolism